Biotin metabolism in Prevotella salivae DSM 15606
Subsystem of AGORA 1.03 Prevotella salivae DSM 15606, a genome-scale metabolic model of Prevotella salivae DSM 15606. It holds 3 reactions and 2 genes.

- L-alanine + H+ + Pimeloyl-CoA <-> 8-Amino-7-oxononanoate + CO2 + CoA in the cytosol. 8-amino-7-oxononanoate synthase (EC 2.3.1.47), encoded by 888832.3.peg.2494.
- Biotinyl-5-AMP + Diphosphate -> ATP + Biotin + H+ in the cytosol. biotin-[acetyl-CoA-carboxylase] ligase, irreversible, encoded by 888832.3.peg.183.
- Holocarboxylase (biotin covalent bound to Lys residue of apoC) + ATP + Bicarbonate <-> ADP + Carboxybiotin-carboxyl-carrier protein + H+ + phosphate in the cytosol. biotin-carboxyl-carrier-protein:carbon-dioxide ligase (ADP-forming), encoded by 888832.3.peg.183.

Genes: 888832.3.peg.2494, 888832.3.peg.183